Thiamine metabolism - Citrobacter sp. XT1-2-2
KEGG pathway cix00730
Organism: Citrobacter sp. XT1-2-2 (Prokaryotes > Bacteria > Enterobacteria > Citrobacter)
Derived from the reference map by orthology, which does not show that the pathway is active here.
Only part of this genome's gene assignments is listed here.
Class: Metabolism > Metabolism of cofactors and vitamins

## Thiamine salvage pathway, HMP/HET => TMP (module M00899, complete in this genome)
1) 5-(2-Hydroxyethyl)-4-methylthiazole => 4-Methyl-5-(2-phosphooxyethyl)thiazole. ATP + 5-(2-Hydroxyethyl)-4-methylthiazole <=> ADP + 4-Methyl-5-(2-phosphooxyethyl)thiazole (R04448, EC 2.7.1.50). Catalysed by hydroxyethylthiazole kinase: thiM (M4I31_08455).
2) New starting compound: 4-Amino-5-hydroxymethyl-2-methylpyrimidine => 4-Amino-2-methyl-5-(phosphooxymethyl)pyrimidine. ATP + 4-Amino-5-hydroxymethyl-2-methylpyrimidine <=> ADP + 4-Amino-2-methyl-5-(phosphooxymethyl)pyrimidine (R03471, EC 2.7.1.49). Catalysed by hydroxymethylpyrimidine/phosphomethylpyrimidine kinase: thiD (M4I31_08460).
3) 4-Amino-2-methyl-5-(phosphooxymethyl)pyrimidine => 4-Amino-5-hydroxymethyl-2-methylpyrimidine diphosphate. ATP + 4-Amino-2-methyl-5-(phosphooxymethyl)pyrimidine <=> ADP + 4-Amino-5-hydroxymethyl-2-methylpyrimidine diphosphate (R04509, EC 2.7.4.7). Catalysed by hydroxymethylpyrimidine/phosphomethylpyrimidine kinase: thiD.
4) 4-Amino-5-hydroxymethyl-2-methylpyrimidine diphosphate + 4-Methyl-5-(2-phosphooxyethyl)thiazole => Thiamin monophosphate. 4-Amino-5-hydroxymethyl-2-methylpyrimidine diphosphate + 4-Methyl-5-(2-phosphooxyethyl)thiazole <=> Diphosphate + Thiamin monophosphate (R03223, EC 2.5.1.3). Catalysed by thiamine-phosphate pyrophosphorylase: thiE (M4I31_22390).

## Thiamine biosynthesis, prokaryotes, AIR (+ DXP/tyrosine) => TMP/TPP (module M00127, partly present)
1) Sulfur-carrier protein => Adenylyl-[sulfur-carrier protein]. Sulfur-carrier protein + ATP <=> Adenylyl-[sulfur-carrier protein] + Diphosphate (R07459, EC 2.7.7.73). Catalysed by sulfur carrier protein ThiS adenylyltransferase: M4I31_22395.
2) Adenylyl-[sulfur-carrier protein] => Thiocarboxy-[sulfur-carrier protein]. [Enzyme]-S-sulfanylcysteine + Adenylyl-[sulfur-carrier protein] + Reduced acceptor <=> AMP + Thiocarboxy-[sulfur-carrier protein] + [Enzyme]-cysteine + Acceptor (R07461, EC 2.8.1.4). Catalysed by tRNA uracil 4-sulfurtransferase: thiI (M4I31_17810).
3) New starting compound: L-Tyrosine => Iminoglycine. L-Tyrosine + S-Adenosyl-L-methionine + Reduced acceptor <=> Iminoglycine + 4-Cresol + 5'-Deoxyadenosine + L-Methionine + Acceptor (R10246, EC 4.1.99.19). Catalysed by 2-iminoacetate synthase: thiH (M4I31_22410).
4) 1-Deoxy-D-xylulose 5-phosphate + Iminoglycine + Thiocarboxy-[sulfur-carrier protein] => 2-[(2R,5Z)-2-Carboxy-4-methylthiazol-5(2H)-ylidene]ethyl phosphate. 1-Deoxy-D-xylulose 5-phosphate + Iminoglycine + Thiocarboxy-[sulfur-carrier protein] <=> 2-[(2R,5Z)-2-Carboxy-4-methylthiazol-5(2H)-ylidene]ethyl phosphate + Sulfur-carrier protein + 2 H2O (R10247, EC 2.8.1.10). Catalysed by thiazole synthase: thiG (M4I31_22405).
5) 2-[(2R,5Z)-2-Carboxy-4-methylthiazol-5(2H)-ylidene]ethyl phosphate => 2-(2-Carboxy-4-methylthiazol-5-yl)ethyl phosphate. Reaction R09977.
6) New starting compound: Aminoimidazole ribotide => 4-Amino-2-methyl-5-(phosphooxymethyl)pyrimidine. Aminoimidazole ribotide + S-Adenosyl-L-methionine <=> 4-Amino-2-methyl-5-(phosphooxymethyl)pyrimidine + 5'-Deoxyadenosine + L-Methionine + Formate + CO (R03472, EC 4.1.99.17). Catalysed by phosphomethylpyrimidine synthase: thiC (M4I31_22385).
7) 4-Amino-2-methyl-5-(phosphooxymethyl)pyrimidine => 4-Amino-5-hydroxymethyl-2-methylpyrimidine diphosphate. Reaction R04509 (thiD), as in step 3 of module M00899.
8) 4-Amino-5-hydroxymethyl-2-methylpyrimidine diphosphate + 2-(2-Carboxy-4-methylthiazol-5-yl)ethyl phosphate => Thiamin monophosphate. 4-Amino-5-hydroxymethyl-2-methylpyrimidine diphosphate + 2-(2-Carboxy-4-methylthiazol-5-yl)ethyl phosphate <=> Thiamin monophosphate + Diphosphate + CO2 (R10712, EC 2.5.1.3). Catalysed by thiamine-phosphate pyrophosphorylase: thiE.
9) Thiamin monophosphate => Thiamin diphosphate. Reaction R00617.

## Further reactions
  Thiamin monophosphate => Thiamine. Thiamin monophosphate + H2O <=> Thiamine + Orthophosphate (R02135, EC 3.1.3.1, 3.1.3.100). Catalysed by alkaline phosphatase: phoA (M4I31_18040); ribosome biogenesis GTPase / thiamine phosphate phosphatase: rsgA (M4I31_21490).
  Thiamin diphosphate => Thiamin monophosphate. Thiamin diphosphate + H2O <=> Thiamin monophosphate + Orthophosphate (R00615, EC 3.6.1.-). Catalysed by ribosome biogenesis GTPase / thiamine phosphate phosphatase: rsgA.
  Thiamin diphosphate => Thiamin triphosphate. Thiamin diphosphate + ADP <=> Thiamin triphosphate + AMP (R11319, EC 2.7.4.3). Catalysed by adenylate kinase: adk (M4I31_17510).
  Thiamine => Thiamin monophosphate. ATP + Thiamine <=> ADP + Thiamin monophosphate (R02134, EC 2.7.1.89). Catalysed by thiamine kinase: thiK (M4I31_14035).
  D-Glyceraldehyde 3-phosphate + Pyruvate => 1-Deoxy-D-xylulose 5-phosphate. Pyruvate + D-Glyceraldehyde 3-phosphate <=> 1-Deoxy-D-xylulose 5-phosphate + CO2 (R05636, EC 2.2.1.7). Catalysed by 1-deoxy-D-xylulose-5-phosphate synthase: dxs (M4I31_17825).
  [Enzyme]-cysteine + L-Cysteine => [Enzyme]-S-sulfanylcysteine. [Enzyme]-cysteine + L-Cysteine <=> [Enzyme]-S-sulfanylcysteine + L-Alanine (R07460, EC 2.8.1.7). Catalysed by cysteine desulfurase: iscS (M4I31_06505).

## Modules complete in this genome
  Thiamine salvage pathway, HMP/HET => TMP (M00899)
